One subsystem of Path2Models BMID000000141020, a genome-scale metabolic model of Clostridium clariflavum (strain DSM 19732 / NBRC 101661 / EBR45): 2 reactions and 7 genes.
The model assigns no subsystems; reactions are grouped by the KEGG pathway of their KEGG reaction, so a group may be only a fragment of its pathway. Arrows are two-way because the pipeline did not curate directions.

1. L-Phenylalanine:2-oxoglutarate aminotransferase, EC 2.6.1.1, 2.6.1.24, 2.6.1.42, 2.6.1.5, 2.6.1.57, 2.6.1.58, 2.6.1.60, 2.6.1.7, 2.6.1.9
   2-oxoglutarate + L-phenylalanine <-> keto-phenylpyruvate + L-glutamate  (intracellular)
   Genes: Clocl_3928 or Clocl_1804 or Clocl_2562 or MetaCyc_GI2T_1801_MONOMER or MetaCyc_GI2T_2558_MONOMER or MetaCyc_GI2T_2719_MONOMER or MetaCyc_GI2T_3088_MONOMER
   KEGG R00694

2. L-phenylalanine:pyruvate aminotransferase, EC 2.6.1.58
   pyruvate + L-phenylalanine <-> keto-phenylpyruvate + L-alanine zwitterion  (intracellular)
   Genes: Clocl_1804 or Clocl_2562 or Clocl_3928
   KEGG R00692

Subsystem: Tropane, piperidine and pyridine alkaloid biosynthesis